Cardiolipin Biosynthesis CL(10:0/i-12:0/14:0/24:0) (PW181863)

Organism: Homo sapiens
Category: Metabolic

Summary
Cardiolipin (CL) is an important component of the inner mitochondrial membrane where it constitutes about 20% of the total lipid composition. It is essential for the optimal function of numerous enzymes that are involved in mitochondrial energy metabolism (Wikipedia). Cardiolipin biosynthesis occurs mainly in the mitochondria, but there also exists an alternative synthesis route for CDP-diacylglycerol that takes place in the endoplasmic reticulum. This second route may supplement this pathway. All membrane-localized enzymes are coloured dark green in the image. First, dihydroxyacetone phosphate (or glycerone phosphate) from glycolysis is used by the cytosolic enzyme glycerol-3-phosphate dehydrogenase [NAD(+)] to synthesize sn-glycerol 3-phosphate. Second, the mitochondrial outer membrane enzyme glycerol-3-phosphate acyltransferase esterifies an acyl-group to the sn-1 position of sn-glycerol 3-phosphate to form 1-acyl-sn-glycerol 3-phosphate (lysophosphatidic acid or LPA). Third, the enzyme 1-acyl-sn-glycerol-3-phosphate acyltransferase converts LPA into phosphatidic acid (PA or 1,2-diacyl-sn-glycerol 3-phosphate) by esterifying an acyl-group to the sn-2 position of the glycerol backbone. PA is then transferred to the inner mitochondrial membrane to continue cardiolipin synthesis. Fourth, magnesium-dependent phosphatidate cytidylyltransferase catalyzes the conversion of PA into CDP-diacylglycerol. Fifth, CDP-diacylglycerol--glycerol-3-phosphate 3-phosphatidyltransferase synthesizes phosphatidylglycerophosphate (PGP). Sixth, phosphatidylglycerophosphatase and protein-tyrosine phosphatase dephosphorylates PGP to form phosphatidylglycerol (PG). Last, cardiolipin synthase catalyzes the synthesis of cardiolipin by transferring a phosphatidyl group from a second CDP-diacylglycerol to PG. It requires a divalent metal cation cofactor.

Reactions among these elements
1. Dihydroxyacetone phosphate + NADH => Glycerol 3-phosphate + NAD; catalyst: Glycerol-3-phosphate dehydrogenase [NAD(+)], cytoplasmic (GPD1)
2. Decanoyl-CoA + Glycerol 3-phosphate => Coenzyme A + LysoPA(10:0/0:0); catalyst: Glycerol-3-phosphate acyltransferase (GPAM), glycerol-3-phosphate acyltransferase
3. LysoPA(10:0/0:0) + Isododecanoyl-CoA => Coenzyme A + PA(10:0/i-12:0); catalyst: 1-Acyl-sn-glycerol-3-phosphate acyltransferase epsilon

Proteins
Glycerol-3-phosphate dehydrogenase [NAD(+)], cytoplasmic (GPD1, P21695); 1-Acyl-sn-glycerol-3-phosphate acyltransferase epsilon (AGPAT5, Q9NUQ2); Phosphatidate cytidylyltransferase 2 (CDS2, O95674); CDP-diacylglycerol--glycerol-3-phosphate 3-phosphatidyltransferase, mitochondrial (PGS1, Q32NB8); Phosphatidylglycerophosphatase and protein-tyrosine phosphatase 1 (PTPMT1, Q8WUK0); Cardiolipin synthase (CRLS1, Q9UJA2); Glycerol-3-phosphate acyltransferase

Genes in the diagram
GPAM

Metabolites
CDP-DG(14:0/24:0); Coenzyme A; Cytidine monophosphate; Cytidine triphosphate; Decanoyl-CoA; Dihydroxyacetone phosphate; Glycerol 3-phosphate; Hydrogen Ion; Isododecanoyl-CoA; LysoPA(10:0/0:0); NAD; NADH; PA(10:0/i-12:0); PG(16:0/16:0); Phosphate; Pyrophosphate; Water

References
PMID 16678169, PMID 21173190, PMID 22409430, PMID 18238778, PMID 16460752